palmitoleate biosynthesis II (plants and bacteria) in an organism or community that the file does not name
Subsystem of CAG-269_sp904384245 (ParkinsonLab/Chicken_microbiome), a genome-scale metabolic model of an organism or community that the file does not name. It holds 6 reactions and 1 gene.

1. Dodecanoyl-[acyl-carrier-protein] hydrolase, EC 3.1.2.21
   H2O + Dodecanoyl-ACP -> H+ + ACP + ddca  (cytosol)
   Genes: k141_215_6390_8156

2. fatty-acyl-ACP hydrolase, EC 3.1.2.14
   H2O + Decanoyl-ACP -> H+ + ACP + Decanoate  (cytosol)

3. fatty-acyl-ACP hydrolase, EC 3.1.2.14
   H2O + Myristoyl-ACP -> H+ + ACP + Myristic acid  (cytosol)

4. fatty-acyl-ACP hydrolase, EC 3.1.2.14
   H2O + Octanoyl-ACP -> H+ + ACP + octanoate  (cytosol)

5. fatty-acyl-ACP hydrolase, EC 3.1.2.14
   H2O + Octadecanoyl-ACP -> H+ + ACP + ocdca  (cytosol)

6. RXN-9548, EC 3.1.2.14
   H2O + Stearoyl-[acyl-carrier protein] -> H+ + ACP + ocdca  (cytosol)